De Novo Triacylglycerol Biosynthesis TG(14:1(9Z)/24:1(15Z)/20:3(8Z,11Z,14Z)) (SMP0159190, PW160859)

Organism: Bos taurus
Category: Metabolite Pathway / Metabolic
Propagated by homology from SMP0032620

Description
A triglyceride (TG, triacylglycerol, TAG, or triacylglyceride) is an ester derived from glycerol and three fatty acids. Triglycerides are the main constituents of body fat in humans and other animals, as well as vegetable fat. They are also present in the blood to enable the bidirectional transference of adipose fat and blood glucose from the liver, and are a major component of human skin oils. (Wikipedia) De novo biosynthesis of triglycerides is also known as the phosphatidic acid pathway, and it is mainly associated with the liver and adipose tissue. All membrane-localized enzymes are coloured dark green in the image. First, dihydroxyacetone phosphate (or glycerone phosphate) from glycolysis is used by the cytosolic enzyme glycerol-3-phosphate dehydrogenase [NAD(+)] to synthesize sn-glycerol 3-phosphate. Second, the mitochondrial outer membrane enzyme glycerol-3-phosphate acyltransferase esterifies an acyl-group to the sn-1 position of sn-glycerol 3-phosphate to form 1-acyl-sn-glycerol 3-phosphate (lysophosphatidic acid or LPA). The next three steps are localized to the endoplasmic reticulum membrane. The enzyme 1-acyl-sn-glycerol-3-phosphate acyltransferase converts LPA into phosphatidic acid (1,2-diacyl-sn-glycerol 3-phosphate) by esterifying an acyl-group to the sn-2 position of the glycerol backbone. Next, magnesium-dependent phosphatidate phosphatase catalyzes the conversion of phosphatidic acid into diacylglycerol. Last, the enzyme diacylglycerol O-acyltransferase synthesizes triacylglycerol from diacylglycerol and a fatty acyl-CoA.

Proteins
Glycerol-3-phosphate dehydrogenase [NAD(+)], cytoplasmic (GPD1, Q5EA88)

Metabolites
Coenzyme A; DG(14:1(9Z)/24:1(15Z)/0:0); Dihomo-γ-Linolenoyl-CoA; Dihydroxyacetone phosphate; Glycerol 3-phosphate; Hydrogen Ion; LysoPA(14:1(9Z)/0:0); Myristoleoyl-CoA; NAD; NADH; Nervonoyl-CoA; PA(14:1(9Z)/24:1(15Z)); Phosphate; TG(14:1(9Z)/24:1(15Z)/20:3(8Z,11Z,14Z)); Water

Reactions among these elements
1. Dihydroxyacetone phosphate + NADH => Glycerol 3-phosphate + NAD; enzyme: Glycerol-3-phosphate dehydrogenase [NAD(+)], cytoplasmic (GPD1)
2. Myristoleoyl-CoA + Glycerol 3-phosphate => Coenzyme A + LysoPA(14:1(9Z)/0:0); enzyme: Glycerol-3-phosphate acyltransferase (GNPAT)
3. LysoPA(14:1(9Z)/0:0) + Nervonoyl-CoA => Coenzyme A + PA(14:1(9Z)/24:1(15Z)); enzyme: 1-Acyl-sn-glycerol-3-phosphate acyltransferase (AGPAT1)
4. PA(14:1(9Z)/24:1(15Z)) + Water => DG(14:1(9Z)/24:1(15Z)/0:0) + Phosphate; enzyme: Phosphatidate phosphatase
5. DG(14:1(9Z)/24:1(15Z)/0:0) + Dihomo-γ-Linolenoyl-CoA => TG(14:1(9Z)/24:1(15Z)/20:3(8Z,11Z,14Z)) + Coenzyme A; enzyme: Diacylglycerol O-acyltransferase

References
PMID 16305752, PMID 16276094, PMID 11860120, PMID 19393038, PMID 11827942, PMID 12077321